Glyoxylate and dicarboxylate metabolism in Bacillus subtilis subsp. subtilis str. 168
Subsystem of iBB1018 (extrevaro/e-merlin), a genome-scale metabolic model of Bacillus subtilis subsp. subtilis str. 168. It holds 6 reactions and 10 genes.
The model file names no subsystems; reactions are grouped by the subsystem or pathway that their identifiers have in BiGG, VMH, KEGG or MetaCyc, so a group may be only a fragment of its pathway.

1. 4-Hydroxy-2-oxoglutarate glyoxylate-lyase, EC 4.1.3.16, 4.1.3.42
   4-Hydroxy-2-oxoglutarate <=> Glyoxalate + Pyruvate  (cytosol)
   Genes: kdgA [BSU_22100]

2. aldehyde dehydrogenase (glyoxylate, NAD)
   Glyoxalate + H2O + NAD+ => 2 H + Nicotinamide adenine dinucleotide reduced + Oxalate  (cytosol)
   Genes: dhaS [BSU_19310] or aldY [BSU_38830] or aldX [BSU_39860] or vdhT [BSU_07350] or ywdH [BSU_37960]

3. (S)-2-Hydroxy-acidoxygen 2-oxidoreductase, EC 1.1.3.15
   Glycolate + O2 => Glyoxalate + H2O2  (cytosol)
   Genes: glcD [BSU_28680] and glcF [BSU_28690]

4. Aminoacetic acidoxygen oxidoreductase (deaminating), EC 1.4.3.19, 1.4.3.3
   Glycine + H2O + O2 => Glyoxalate + H2O2 + NH3  (cytosol)
   Genes: thiO [BSU_11670]

5. tartrate dehydrogenase, EC 1.1.1.93
   NAD+ + Tartrate <=> H + Nicotinamide adenine dinucleotide reduced + Oxaloglycolate  (cytosol)
   Genes: ycsA [BSU_04000]

6. meso-Tartaric acidNAD+ oxidoreductase, EC 1.1.1.93
   NAD+ + meso-Tartrate <=> H + Nicotinamide adenine dinucleotide reduced + Oxaloglycolate  (cytosol)
   Genes: ycsA [BSU_04000]